Sulfur cycle - Chryseobacterium fluminis
KEGG pathway cflu01320
Organism: Chryseobacterium fluminis (Prokaryotes > Bacteria > Bacteroidota > Chryseobacterium)
Derived from the reference map by orthology, which does not show that the pathway is active here.
Class: Pathway map

[Reactions]
* Sulfate => Adenylyl sulfate. ATP + Sulfate <=> Diphosphate + Adenylyl sulfate (R00529, EC 2.7.7.4). Catalysed by sulfate adenylyltransferase subunit 1: ODZ84_21425; sulfate adenylyltransferase subunit 2: cysD (ODZ84_21420).
* 3'-Phosphoadenylyl sulfate => Sulfite. Thioredoxin + 3'-Phosphoadenylyl sulfate <=> Thioredoxin disulfide + Sulfite + Adenosine 3',5'-bisphosphate (R02021, EC 1.8.4.8). Catalysed by phosphoadenosine phosphosulfate reductase: ODZ84_21415.
